Cofactor and Prosthetic Group Biosynthesis in an organism or community that the file does not name (part 1 of 2)
Subsystem of iEKO11_1354 (pascalaldo/bigg_models_data), a genome-scale metabolic model of an organism or community that the file does not name. It holds 228 reactions and 180 genes.

reaction | equation | compartment | EC | gene rule | PMID
ACPS1: acyl-carrier protein synthase | apoprotein + CoA => Adenosine 3',5'-bisphosphate + acyl carrier protein + H+ | cytosol | 2.7.8.7 | EKO11_0266 or EKO11_1170 | -
ADCS: 4-amino-4-deoxychorismate synthase | chorismate + L-Glutamine => 4-amino-4-deoxychorismate + L-Glutamate | cytosol | 2.6.1.85 | EKO11_0384 and EKO11_1961 | -
ADCL: 4-aminobenzoate synthase | 4-amino-4-deoxychorismate => 4-Aminobenzoate + H+ + Pyruvate | cytosol | 4.1.3.38 | EKO11_2738 | -
DHPS2: dihydropteroate synthase | 4-Aminobenzoate + 6-hydroxymethyl-dihydropterin pyrophosphate => Diphosphate + Dihydropteroate | cytosol | 2.5.1.15 | EKO11_0541 | -
DHFS: dihydrofolate synthase | ATP + L-Glutamate + Dihydropteroate => 7,8-Dihydrofolate + H+ + Phosphate + ADP | cytosol | 6.3.2.12, 6.3.2.17 | EKO11_1450 | -
DHFR: dihydrofolate reductase | 7,8-Dihydrofolate + H+ + NADPH <=> 5,6,7,8-Tetrahydrofolate + NADP+ | cytosol | 1.5.1.3 | EKO11_2171 or EKO11_3864 | -
DXPS: 1-deoxy-D-xylulose 5-phosphate synthase | H+ + Pyruvate + Glyceraldehyde 3-phosphate => CO2 + 1-deoxy-D-xylulose 5-phosphate | cytosol | 2.2.1.7 | EKO11_3429 | -
DXPRIi: 1-deoxy-D-xylulose reductoisomerase | H+ + NADPH + 1-deoxy-D-xylulose 5-phosphate => 2-C-methyl-D-erythritol 4-phosphate + NADP+ | cytosol | 1.1.1.267 | EKO11_3745 | -
MEPCT: 2-C-methyl-D-erythritol 4-phosphate cytidylyltransferase | 2-C-methyl-D-erythritol 4-phosphate + H+ + CTP => Diphosphate + 4-(cytidine 5'-diphospho)-2-C-methyl-D-erythritol | cytosol | 2.7.7.60 | EKO11_1022 | -
CDPMEK: 4-(cytidine 5'-diphospho)-2-C-methyl-D-erythritol kinase | ATP + 4-(cytidine 5'-diphospho)-2-C-methyl-D-erythritol => H+ + 2-phospho-4-(cytidine 5'-diphospho)-2-C-methyl-D-erythritol + ADP | cytosol | 2.7.1.148 | EKO11_2646 | -
MECDPS: 2-C-methyl-D-erythritol 2,4-cyclodiphosphate synthase | 2-phospho-4-(cytidine 5'-diphospho)-2-C-methyl-D-erythritol => 2-C-methyl-D-erythritol 2,4-cyclodiphosphate + CMP | cytosol | 4.6.1.12 | EKO11_1023 | -
MECDPDH5: 2C-methyl-D-erythritol 2,4 cyclodiphosphate dehydratase | H+ + 2 Flavodoxin reduced + 2-C-methyl-D-erythritol 2,4-cyclodiphosphate => H2O + 1-hydroxy-2-methyl-2-(E)-butenyl 4-diphosphate + 2 flavodoxin semi oxidized | cytosol | - | (EKO11_0836 and EKO11_1218) or (EKO11_3193 and EKO11_1218) | -
DMPPS: 1-hydroxy-2-methyl-2-(E)-butenyl 4-diphosphate reductase (dmpp) | H+ + NADH + 1-hydroxy-2-methyl-2-(E)-butenyl 4-diphosphate => Dimethylallyl diphosphate + H2O + NAD+ | cytosol | 1.17.1.2 | EKO11_3884 | -
DMATT: dimethylallyltranstransferase | Dimethylallyl diphosphate + Isopentenyl diphosphate => Diphosphate + Geranyl diphosphate | cytosol | 2.5.1.1 | EKO11_3428 | -
GRTT: geranyltranstransferase | Geranyl diphosphate + Isopentenyl diphosphate => Diphosphate + Farnesyl diphosphate | cytosol | 2.5.1.10 | EKO11_3428 | -
HEMEOS: Heme O synthase | H2O + Farnesyl diphosphate + Protoheme => Diphosphate + Heme O | cytosol | 2.5.1.- | EKO11_3418 | -
OCTDPS: Octaprenyl pyrophosphate synthase | 5 Isopentenyl diphosphate + Farnesyl diphosphate => 5 Diphosphate + all-trans-Octaprenyl diphosphate | cytosol | 2.5.1.90 | EKO11_0531 | -
DHNAOT4: 1,4-dihydroxy-2-naphthoate octaprenyltransferase | H+ + 1,4-Dihydroxy-2-naphthoate + all-trans-Octaprenyl diphosphate => CO2 + Diphosphate + 2-Demethylmenaquinol 8 | cytosol | 2.5.1.74 | EKO11_4385 | -
AMMQLT8: S-adenosylmethione:2-demthylmenaquinole methyltransferase (menaquinone 8) | 2-Demethylmenaquinol 8 + S-Adenosyl-L-methionine => H+ + S-Adenosyl-L-homocysteine + Menaquinol 8 | cytosol | 2.1.1.163 | EKO11_4524 | -
HBZOPT: Hydroxybenzoate octaprenyltransferase | 4-Hydroxybenzoate + all-trans-Octaprenyl diphosphate => 3-Octaprenyl-4-hydroxybenzoate + Diphosphate | cytosol | 2.5.1.39 | EKO11_4280 | -
OPHBDC: Octaprenyl-hydroxybenzoate decarboxylase | H+ + 3-Octaprenyl-4-hydroxybenzoate => CO2 + 2-Octaprenylphenol | cytosol | 4.1.1.98 | EKO11_4516 and EKO11_1454 | -
OPHHX: 2-Octaprenylphenol hydroxylase | 2-Octaprenylphenol + 0.5 O2 => 2-Octaprenyl-6-hydroxyphenol | cytosol | - | EKO11_4522 | -
OHPHM: 2-octaprenyl-6-hydroxyphenol methylase | 2-Octaprenyl-6-hydroxyphenol + S-Adenosyl-L-methionine => 2-Octaprenyl-6-methoxyphenol + H+ + S-Adenosyl-L-homocysteine | cytosol | 2.1.1.222 | EKO11_1530 | -
OMPHHX: 2-octaprenyl-6-methoxyphenol hydroxylase | 0.5 O2 + 2-Octaprenyl-6-methoxyphenol => 2-Octaprenyl-6-methoxy-1,4-benzoquinol | cytosol | - | EKO11_0824 | -
OMBZLM: 2-Octaprenyl-6-methoxy-benzoquinol methylase | 2-Octaprenyl-6-methoxy-1,4-benzoquinol + S-Adenosyl-L-methionine => H+ + 2-Octaprenyl-3-methyl-6-methoxy- 1,4-benzoquinol + S-Adenosyl-L-homocysteine | cytosol | 2.1.1.201 | EKO11_4524 | -
OMMBLHX: 2-Octaprenyl-3-methyl-6-methoxy-1,4-benzoquinol hydroxylase | 0.5 O2 + 2-Octaprenyl-3-methyl-6-methoxy- 1,4-benzoquinol => 2-Octaprenyl-3-methyl-5-hydroxy-6-methoxy-1,4-benzoquinol | cytosol | - | EKO11_3204 | -
DMQMT: 3-Dimethylubiquinonol 3-methyltransferase | S-Adenosyl-L-methionine + 2-Octaprenyl-3-methyl-5-hydroxy-6-methoxy-1,4-benzoquinol => H+ + Ubiquinol-8 + S-Adenosyl-L-homocysteine | cytosol | 2.1.1.64 | EKO11_1530 | -
OMMBLHX3: 2-Octaprenyl-3-methyl-6-methoxy-1,4-benzoquinol hydroxylase (anaerobic) | 2-Octaprenyl-3-methyl-6-methoxy- 1,4-benzoquinol + 3 H2O + 2 ATP + NAD+ => 3 H+ + 2-Octaprenyl-3-methyl-5-hydroxy-6-methoxy-1,4-benzoquinol + NADH + 2 Phosphate + 2 ADP | cytosol | - | - | -
OMPHHX3: 2-octaprenyl-6-methoxyphenol hydroxylase (anaerobic) | 2-Octaprenyl-6-methoxyphenol + 3 H2O + 2 ATP + NAD+ => 3 H+ + NADH + 2-Octaprenyl-6-methoxy-1,4-benzoquinol + 2 Phosphate + 2 ADP | cytosol | - | - | -
OPHHX3: 2-Octaprenylphenol hydroxylase (anaerobic) | 3 H2O + 2-Octaprenylphenol + 2 ATP + NAD+ => 3 H+ + 2-Octaprenyl-6-hydroxyphenol + NADH + 2 Phosphate + 2 ADP | cytosol | - | - | -
UDCPDPS: Undecaprenyl diphosphate synthase | 8 Isopentenyl diphosphate + Farnesyl diphosphate => 8 Diphosphate + Undecaprenyl diphosphate | cytosol | 2.5.1, 2.5.1.31, 2.5.1. | EKO11_3744 | -
IPDDI: isopentenyl-diphosphate D-isomerase | Isopentenyl diphosphate <=> Dimethylallyl diphosphate | cytosol | 5.3.3.2 | EKO11_0842 | -
IPDPS: 1-hydroxy-2-methyl-2-(E)-butenyl 4-diphosphate reductase (ipdp) | H+ + NADH + 1-hydroxy-2-methyl-2-(E)-butenyl 4-diphosphate => Isopentenyl diphosphate + H2O + NAD+ | cytosol | 1.17.1.2 | EKO11_3884 | -
MECDPDH2: 2C methyl D erythritol 2 4 cyclodiphosphate dehydratase | NADH + 2-C-methyl-D-erythritol 2,4-cyclodiphosphate => H2O + 1-hydroxy-2-methyl-2-(E)-butenyl 4-diphosphate + NAD+ | cytosol | - | EKO11_1218 | -
PDX5PS: Pyridoxine 5'-phosphate synthase | O-Phospho-4-hydroxy-L-threonine + 1-deoxy-D-xylulose 5-phosphate + NAD+ => CO2 + H+ + Pyridoxine 5'-phosphate + NADH + 2 H2O + Phosphate | cytosol | - | EKO11_3860 and EKO11_1169 | -
PDX5PO2: pyridoxine 5'-phosphate oxidase (anaerboic | Pyridoxine 5'-phosphate + NAD+ => H+ + NADH + Pyridoxal 5'-phosphate | cytosol | - | - | -
ALATA_D2: D-alanine transaminase | D-Alanine + Pyridoxal 5'-phosphate => Pyruvate + Pyridoxamine 5'-phosphate | cytosol | - | EKO11_1182 or EKO11_2966 | -
HYPOE: hypothetical enyme | H2O + Pyridoxamine 5'-phosphate => Pyridoxamine + Phosphate | cytosol | 3.1.3.74 | - | -
PYDAMK: pyridoxamine kinase | Pyridoxamine + ATP => H+ + Pyridoxamine 5'-phosphate + ADP | cytosol | 2.7.1.35 | EKO11_1310 | -
PYAM5PO: pyridoxamine 5'-phosphate oxidase | O2 + H2O + Pyridoxamine 5'-phosphate => Ammonium + Hydrogen peroxide + Pyridoxal 5'-phosphate | cytosol | 1.4.3.5 | EKO11_2136 | -
ALATA_L2: alanine transaminase | L-Alanine + Pyridoxal 5'-phosphate => Pyruvate + Pyridoxamine 5'-phosphate | cytosol | - | EKO11_2966 or EKO11_1182 | -
PYDXPP: Pyridoxal 5-phosphate phosphatase | H2O + Pyridoxal 5'-phosphate => Pyridoxal + Phosphate | cytosol | 3.1.3.74 | EKO11_3400 or EKO11_4531 or EKO11_3120 | -
PYDXK: pyridoxal kinase | Pyridoxal + ATP => H+ + Pyridoxal 5'-phosphate + ADP | cytosol | 2.7.1.35 | EKO11_2138 or EKO11_1310 | -
PDX5POi: pyridoxine 5'-phosphate oxidase | O2 + Pyridoxine 5'-phosphate => Hydrogen peroxide + Pyridoxal 5'-phosphate | cytosol | 1.4.3.5 | EKO11_2136 | -
PDXPP: Pyridoxine 5-phosphate phosphatase | Pyridoxine 5'-phosphate + H2O => Pyridoxine + Phosphate | cytosol | 3.1.3.74 | EKO11_3120 | -
PYDXNK: pyridoxine kinase | Pyridoxine + ATP => H+ + Pyridoxine 5'-phosphate + ADP | cytosol | 2.7.1.35 | EKO11_1310 | -
THZPSN3: thiazole phosphate synthesis | IscS with bound sulfur + ATP + H+ + 1-deoxy-D-xylulose 5-phosphate + NADPH + dehydroglycine => CO2 + 4-Methyl-5-(2-phosphoethyl)-thiazole + AMP + IscS sulfur acceptor protein + NADP+ + Diphosphate + 2 H2O | cytosol | - | EKO11_1203 and EKO11_4329 and EKO11_4332 and EKO11_3426 and EKO11_4330 | -
TMPPP: thiamine-phosphate diphosphorylase | 4-Methyl-5-(2-phosphoethyl)-thiazole + H+ + 2-Methyl-4-amino-5-hydroxymethylpyrimidine diphosphate => Thiamin monophosphate + Diphosphate | cytosol | 2.5.1.3 | EKO11_4328 | -
TMPK: thiamine-phosphate kinase | Thiamin monophosphate + ATP => Thiamine diphosphate + ADP | cytosol | 2.7.4.16 | EKO11_3432 | -
TDP: thiamin pyrophosphatase | Thiamine diphosphate + H2O => Thiamin monophosphate + H+ + Phosphate | cytosol | 3.6.1, 3.6.1.-, 3.6.1.15 | EKO11_2700 | -
ThDPAT: ThDP adenylyl transferase | Thiamine diphosphate + H+ + ADP => Phosphate + adenosine thiamine triphosphate | cytosol | 2.7.7 | - | -
ICYSDS: ISC Cysteine desulfuration | IscS sulfur acceptor protein + L-Cysteine => L-Alanine + IscS with bound sulfur | cytosol | - | EKO11_1203 | -
AOXSr2: 8-amino-7-oxononanoate synthase | Pimeloyl-[acyl-carrier protein] + L-Alanine => CO2 + 8-Amino-7-oxononanoate + acyl carrier protein | cytosol | 2.3.1.47 | EKO11_3110 | -
AMAOTr: adenosylmethionine-8-amino-7-oxononanoate transaminase | S-Adenosyl-L-methionine + 8-Amino-7-oxononanoate <=> S-Adenosyl-4-methylthio-2-oxobutanoate + 7,8-Diaminononanoate | cytosol | 2.6.1.62 | EKO11_3112 | -
DBTS: dethiobiotin synthase | CO2 + 7,8-Diaminononanoate + ATP => 3 H+ + Dethiobiotin + Phosphate + ADP | cytosol | 6.3.3.3 | EKO11_3108 | -
BTS5: Biotin synthase | [2Fe-2S] iron-sulfur cluster + Dethiobiotin + S-Adenosyl-L-methionine => H+ + L-Methionine + Biotin + [2Fe-1S] desulfurated iron-sulfur cluster + 5'-Deoxyadenosine | cytosol | - | EKO11_3111 | -
I2FE2SR: ISC [2Fe-2S] regeneration | IscS with bound sulfur + [2Fe-1S] desulfurated iron-sulfur cluster + IscU scaffold protein => 4 H+ + IscU with bound [2Fe-2S] cluster + IscS sulfur acceptor protein | cytosol | - | EKO11_1203 and EKO11_1204 | -
I2FE2SS2: ISC [2Fe-2S] Synthesis II | 2 Fe2+ + FADH2 + IscU with bound [2Fe-2S] cluster + 2 IscS with bound sulfur => FAD + 6 H+ + IscU with two bound [2Fe-2S] clusters + 2 IscS sulfur acceptor protein | cytosol | - | EKO11_4552 and EKO11_1203 and EKO11_1204 | -
I4FE4SR: ISC [4Fe-4S] Reduction | 2 H+ + FADH2 + IscU with two bound [2Fe-2S] clusters => IscU with bound [4Fe-4S] cluster + FAD | cytosol | - | EKO11_1204 | -
I4FE4ST: ISC [4Fe-4S] Transfer | 4 H+ + IscU with bound [4Fe-4S] cluster => [4Fe-4S] iron-sulfur cluster + IscU scaffold protein | cytosol | - | EKO11_1205 and EKO11_1204 | -
FESD1s: iron-sulfur cluster damage (peroxide, spontaneous) | 2 H+ + Hydrogen peroxide + 2 [4Fe-4S] iron-sulfur cluster => 2 Fe3+ + 2 [3Fe-4S] damaged iron-sulfur cluster + 2 H2O | cytosol | - | none (spontaneous) | -
FESR: iron-sulfur cluster repair | [3Fe-4S] damaged iron-sulfur cluster + Fe2+ => [4Fe-4S] iron-sulfur cluster | cytosol | - | EKO11_4099 | -
FESD2s: iron-sulfur cluster damage (nitrous oxide, spontaneous) | 2 H+ + 2 [4Fe-4S] iron-sulfur cluster + 2 Nitric oxide => 2 Fe3+ + 2 [3Fe-4S] damaged iron-sulfur cluster + H2O + Nitrous oxide | cytosol | - | none (spontaneous) | -
FE3Ri: Fe(III) reduction | FADH2 + 2 Fe3+ => 2 H+ + FAD + 2 Fe2+ | cytosol | - | EKO11_4515 | -
FCLT: Ferrochelatase | Protoporphyrin + Fe2+ => 2 H+ + Protoheme | cytosol | 4.99.1.1 | EKO11_3372 | -
I2FE2SS: ISC [2Fe-2S] Synthesis | FADH2 + 2 IscS with bound sulfur + 2 Fe2+ + IscU scaffold protein => 6 H+ + FAD + IscU with bound [2Fe-2S] cluster + 2 IscS sulfur acceptor protein | cytosol | - | EKO11_4552 and EKO11_1203 and EKO11_1204 | -
I2FE2ST: ISC [2Fe-2S] Transfer | 4 H+ + IscU with bound [2Fe-2S] cluster => [2Fe-2S] iron-sulfur cluster + IscU scaffold protein | cytosol | - | EKO11_1205 and EKO11_1204 | -
S2FE2SS: SUF [2Fe-2S] Synthesis | SufBCD scaffold complex + 2 SufSE with bound sulfur + 2 Fe2+ + H2O + FADH2 + ATP => 7 H+ + 2 SufSE sulfur acceptor complex + Phosphate + SufBCD with bound [2Fe-2S] cluster + FAD + ADP | cytosol | - | EKO11_4552 and EKO11_2092 and EKO11_2093 and EKO11_2094 and EKO11_2096 and EKO11_2095 | -
S2FE2SS2: SUF [2Fe-2S] Synthesis II | FADH2 + 2 SufSE with bound sulfur + ATP + 2 Fe2+ + H2O + SufBCD with bound [2Fe-2S] cluster => ADP + 7 H+ + FAD + 2 SufSE sulfur acceptor complex + SufBCD with two bound [2Fe-2S] clusters + Phosphate | cytosol | - | EKO11_4552 and EKO11_2092 and EKO11_2093 and EKO11_2094 and EKO11_2096 and EKO11_2095 | -
S4FE4SR: SUF [4Fe-4S] Reduction | FADH2 + 2 H+ + SufBCD with two bound [2Fe-2S] clusters => SufBCD with bound [4Fe-4S] cluster + FAD | cytosol | - | EKO11_2092 and EKO11_2093 and EKO11_2094 | -
S4FE4ST: SUF [4Fe-4S] Transfer | SufBCD with bound [4Fe-4S] cluster + 4 H+ => [4Fe-4S] iron-sulfur cluster + SufBCD scaffold complex | cytosol | - | EKO11_2091 and EKO11_2092 and EKO11_2093 and EKO11_2094 | -
LIPOS: Lipoate synthase | H+ + octanoate (protein bound) + [4Fe-4S] iron-sulfur cluster + NAD+ + 2 S-Adenosyl-L-methionine => [2Fe-2S] iron-sulfur cluster + NADH + 2 Fe2+ + lipoate (protein bound) + 2 5'-Deoxyadenosine + 2 L-Methionine | cytosol | - | EKO11_3238 | -
5DOAN: 5'-deoxyadenosine nuclosidase | H2O + 5'-Deoxyadenosine => Adenine + 5'-deoxyribose | cytosol | - | EKO11_3757 | -
SHCHF: sirohydrochlorin ferrochelatase | sirohydrochlorin + Fe2+ => 3 H+ + Siroheme | cytosol | 4.99.1.4 | EKO11_0376 | -
S2FE2SR: SUF [2Fe-2S] regeneration | H2O + SufSE with bound sulfur + SufBCD scaffold complex + [2Fe-1S] desulfurated iron-sulfur cluster + ATP => 5 H+ + SufSE sulfur acceptor complex + Phosphate + SufBCD with bound [2Fe-2S] cluster + ADP | cytosol | - | EKO11_2092 and EKO11_2093 and EKO11_2094 and EKO11_2096 and EKO11_2095 | -
S2FE2ST: SUF [2Fe-2S] Transfer | 4 H+ + SufBCD with bound [2Fe-2S] cluster => [2Fe-2S] iron-sulfur cluster + SufBCD scaffold complex | cytosol | - | EKO11_2091 and EKO11_2092 and EKO11_2093 and EKO11_2094 | -
SCYSDS: SUF Cysteine desulfuration | SufSE sulfur acceptor complex + L-Cysteine => SufSE with bound sulfur + L-Alanine | cytosol | - | EKO11_2096 and EKO11_2095 | -
MOADSUx: MoaD sulfuration (nadh, assumed) | NADH + IscS with bound sulfur + MoaD Protein with bound AMP => AMP + IscS sulfur acceptor protein + NAD+ + MoaD Protein with thiocarboxylate | cytosol | - | EKO11_1203 and EKO11_3102 | -
MPTS: molybdopterin synthase | Cu2+ + cyclic pyranopterin monophosphate + 2 MoaD Protein with thiocarboxylate => 5 H+ + molybdopterin + 2 MoaD Protein with carboxylate | cytosol | - | EKO11_3102 and EKO11_3101 | -
MPTSS: molybdopterin synthase sulfurylase | H+ + ATP + MoaD Protein with carboxylate => Diphosphate + MoaD Protein with bound AMP | cytosol | - | EKO11_3059 | -
MPTAT: molybdopterin adenylyltransferase | H+ + ATP + molybdopterin => Diphosphate + adenylated molybdopterin | cytosol | 2.7.7.75 | EKO11_3902 | -
BMOCOS: bis-molybdenum cofactor synthase | molybdenum cofactor + adenylated molybdopterin => Cu2+ + bis-molybdenum cofactor + AMP | cytosol | - | EKO11_3058 | -
BMOGDS1: bis-molybdopterin guanine dinucleotide synthase (single GDP) | H+ + GTP + bis-molybdenum cofactor => Diphosphate + bis-molybdopterin mono-guanine dinucleotide | cytosol | - | EKO11_4507 or (EKO11_4507 and EKO11_4508) | -
BMOGDS2: bis-molybdopterin guanine dinucleotide synthase | H+ + bis-molybdopterin mono-guanine dinucleotide + GTP => Diphosphate + bis-molybdopterin guanine dinucleotide | cytosol | - | EKO11_4507 or (EKO11_4507 and EKO11_4508) | -
BWCOS: tungsten bispterin cofactor synthase | tungsten binding cofactor + adenylated molybdopterin => Cu2+ + tungsten bispterin cofactor + AMP | cytosol | - | EKO11_3058 | -
BWCOGDS1: tungsten bispterin guanine dinucleotide synthase (single GDP) | H+ + tungsten bispterin cofactor + GTP => tungsten bispterin cofactor mono-guanine dinucleotide + Diphosphate | cytosol | - | EKO11_4507 or (EKO11_4507 and EKO11_4508) | -
BWCOGDS2: tungsten bispterin guanine dinucleotide synthase | H+ + tungsten bispterin cofactor mono-guanine dinucleotide + GTP => Diphosphate + tungsten bispterin cofactor guanine dinucleotide | cytosol | - | EKO11_4507 or (EKO11_4507 and EKO11_4508) | -
MOCOS: molybdenum cofactor synthase | Molybdate + 2 H+ + adenylated molybdopterin => Cu2+ + molybdenum cofactor + H2O + AMP | cytosol | - | EKO11_3058 | -
MOCDS: molybdopterin cytidine dinucleotide synthase | H+ + molybdenum cofactor + CTP => molybdopterin cytosine dinucleotide + Diphosphate | cytosol | - | EKO11_0854 | -
MOGDS: molybdopterin guanine dinucleotide synthase | H+ + molybdenum cofactor + GTP => Diphosphate + molybdopterin guanine dinucleotide | cytosol | - | EKO11_4507 or (EKO11_4507 and EKO11_4508) | -
WCOS: tungsten pterin cofactor synthase | 2 H+ + tungstate + adenylated molybdopterin => Cu2+ + tungsten binding cofactor + H2O + AMP | cytosol | - | EKO11_3058 | -
THZPSN: thiazole phosphate synthesis | L-Tyrosine + 1-deoxy-D-xylulose 5-phosphate + ATP + L-Cysteine => 4-Methyl-5-(2-phosphoethyl)-thiazole + H2O + H+ + Diphosphate + AMP + CO2 + 4-Hydroxy-benzyl-alcohol + L-Alanine | cytosol | - | EKO11_1203 and EKO11_4329 and (EKO11_4332 and EKO11_4331) and EKO11_3426 and EKO11_4330 | -
GLUCYS: gamma-glutamylcysteine synthetase | L-Glutamate + ATP + L-Cysteine => H+ + gamma-L-Glutamyl-L-cysteine + Phosphate + ADP | cytosol | 6.3.2.2 | EKO11_1082 | -
GTHS: glutathione synthetase | Glycine + ATP + gamma-L-Glutamyl-L-cysteine => H+ + Phosphate + Reduced glutathione + ADP | cytosol | 6.3.2.3 | EKO11_0781 | -
FALGTHLs: formaldehyde glutathione ligase (spontaneous) | Formaldehyde + Reduced glutathione <=> hydroxymethylglutathione | cytosol | 4.4.1.22 | none (spontaneous) | -
FALDH2: formaldehyde dehydrogenase | hydroxymethylglutathione + NAD+ <=> NADH + H+ + S-Formylglutathione | cytosol | 1.1.1, 1.1.1.284 | EKO11_3486 | -
SFGTHi: S-Formylglutathione hydralase | H2O + S-Formylglutathione => H+ + Formate + Reduced glutathione | cytosol | 3.1.2.12 | EKO11_1600 or EKO11_3487 | -
GTHOr: glutathione oxidoreductase | H+ + Oxidized glutathione + NADPH <=> 2 Reduced glutathione + NADP+ | cytosol | 1.8.1.7 | EKO11_0243 | -
GLUTRS: Glutamyl-tRNA synthetase | tRNA (Glu) + L-Glutamate + ATP => L-Glutamyl-tRNA(Glu) + Diphosphate + AMP | cytosol | 6.1.1, 6.1.1.17, 6.1.1.24 | EKO11_1322 | -
GLUTRR: glutamyl-tRNA reductase | L-Glutamyl-tRNA(Glu) + H+ + NADPH => tRNA (Glu) + NADP+ + L-Glutamate 1-semialdehyde | cytosol | 1.2.1.70 | EKO11_2644 | -
G1SAT: glutamate-1-semialdehyde aminotransferase | L-Glutamate 1-semialdehyde <=> 5-Amino-4-oxopentanoate | cytosol | 5.4.3.8 | EKO11_3762 | -
PPBNGS: porphobilinogen synthase | 2 5-Amino-4-oxopentanoate => H+ + 2 H2O + Porphobilinogen | cytosol | 4.2.1.24 | EKO11_3476 | -
HMBS: hydroxymethylbilane synthase | H2O + 4 Porphobilinogen => 4 Ammonium + Hydroxymethylbilane | cytosol | 2.5.1.61, 4.3.1.8 | EKO11_4554 | -
UPP3S: uroporphyrinogen-III synthase | Hydroxymethylbilane => H2O + Uroporphyrinogen III | cytosol | 4.2.1.75 | EKO11_4555 | -
UPP3MT: uroporphyrinogen methyltransferase | 2 S-Adenosyl-L-methionine + Uroporphyrinogen III => H+ + dihydrosirohydrochlorin + 2 S-Adenosyl-L-homocysteine | cytosol | 2.1.1.107 | EKO11_4556 or EKO11_0376 | -
SHCHD2: sirohydrochlorin dehydrogenase (NAD) | dihydrosirohydrochlorin + NAD+ => H+ + NADH + sirohydrochlorin | cytosol | 1.3.1.76 | EKO11_0376 | -
DSCLCOCH: Sirohydrochlorin cobaltochelatase | Co2+ + dihydrosirohydrochlorin => 2 H+ + Cobalt-precorrin-2 | cytosol | 4.99.1.3 | EKO11_0376 | -